Base excision repair - Pediococcus pentosaceus SL4
KEGG pathway ppen03410
Organism: Pediococcus pentosaceus SL4 (Prokaryotes > Bacteria > Bacilli > Pediococcus)
Projected from a reference pathway through KEGG orthologs, so not all of it need apply to this organism.
Class: Genetic Information Processing > Replication and repair

Base excision repair (BER) is the predominant DNA damage repair pathway for the processing of small base lesions, derived from oxidation and alkylation damages. BER is normally defined as DNA repair initiated by lesion-specific DNA glycosylases and completed by either of the two sub-pathways: short-patch BER where only one nucleotide is replaced and long-patch BER where 2-13 nucleotides are replaced. Each sub-pathway of BER relies on the formation of protein complexes that assemble at the site of the DNA lesion and facilitate repair in a coordinated fashion. This process of complex formation appears to provide an increase in specificity and efficiency to the BER pathway, thereby facilitating the maintenance of genome integrity by preventing the accumulation of highly toxic repair intermediates.

Genes:
* T256_02770: uracil-DNA glycosylase [K03648; EC 3.2.2.27]
* T256_03665: 5-hydroxymethyluracil DNA glycosylase [K10563; EC 3.2.2.23, 4.2.99.18]
* T256_09050: 3-methyladenine DNA glycosylase [K01246; EC 3.2.2.20]
* T256_07935: exodeoxyribonuclease III [K01142; EC 3.1.11.2]
* T256_05465: endonuclease IV [K01151; EC 3.1.21.2]
* T256_03660: DNA polymerase I [K02335; EC 2.7.7.7]
* T256_05560: exonuclease RecJ [K07462; EC 3.1.-.-]
* T256_07930: DNA ligase LigA [K01972; EC 6.5.1.2]
